One subsystem of MGYG000318321.gff (ParkinsonLab/ChickenGIT_modeling), a genome-scale metabolic model of an organism or community that the file does not name: 4 reactions and 2 genes.

1. L-Leucine:2-oxoglutarate aminotransferase, EC 2.6.1.42
   2-Oxoglutarate + L-Leucine <-> L-Glutamate + 4MOP  (cytosol)
   Genes: MGYG000318321_23_1347_325

2. L-Valine:2-oxoglutarate aminotransferase, EC 2.6.1.42
   2-Oxoglutarate + L-Valine <-> L-Glutamate + 3-Methyl-2-oxobutanoate  (cytosol)
   Genes: MGYG000318321_23_1347_325

3. L-Isoleucine:2-oxoglutarate aminotransferase, EC 2.6.1.42
   2-Oxoglutarate + L-Isoleucine <-> L-Glutamate + 3MOP  (cytosol)
   Genes: MGYG000318321_23_1347_325

4. Dodecanoyl-[acyl-carrier-protein] hydrolase, EC 3.1.2.21
   H2O + Dodecanoyl-ACP -> H+ + ddca + ACP  (cytosol)
   Genes: MGYG000318321_19_6056_3861

Subsystem: even iso-branched-chain fatty acid biosynthesis